One subsystem of Path2Models BMID000000141082, a genome-scale metabolic model of Melissococcus plutonius (strain ATCC 35311 / CIP 104052 / LMG 20360 / NCIMB 702443): 5 reactions and 5 genes.
The model assigns no subsystems; reactions are grouped by the KEGG pathway of their KEGG reaction, so a group may be only a fragment of its pathway. Arrows are two-way because the pipeline did not curate directions.

1. acetaldehyde:NAD+ oxidoreductase (CoA-acetylating), EC 1.2.1.10
   H(+) + NADH(2-) + acetyl-CoA(4-) ⇌ CoA + acetaldehyde + NAD(+)  (intracellular)
   Genes: MPTP_0693 or MetaCyc_GH20_693_MONOMER

2. 2-Carboxy-2,5-dihydro-5-oxofuran-2-acetate lyase (decyclizing), EC 5.5.1.2
   H(+) + 3-carboxy-cis,cis-muconate(3-) ⇌ 2-(carboxylatomethyl)-5-oxo-2,5-dihydro-2-furoate(2-)  (intracellular)
   Genes: MetaCyc_GH20_1360_MONOMER

3. 4-Carboxymuconolactone carboxy-lyase, EC 4.1.1.44
   H(+) + 2-(carboxylatomethyl)-5-oxo-2,5-dihydro-2-furoate(2-) ⇌ CO(2) + 5-oxo-4,5-dihydro-2-furylacetate  (intracellular)
   Genes: MPTP_0681 or MetaCyc_GH20_681_MONOMER

4. 4-carboxymethylbut-3-en-4-olide enol-lactonohydrolase, EC 3.1.1.24
   H2O + 5-oxo-4,5-dihydro-2-furylacetate ⇌ H(+) + 3-oxoadipate  (intracellular)

5. Protocatechuate:oxygen 3,4-oxidoreductase (decyclizing), EC 1.13.11.3
   2 H(+) + 3-carboxy-cis,cis-muconate(3-) ⇌ 3,4-dihydroxybenzoate + dioxygen  (intracellular)

Genes: MPTP_0681, MetaCyc_GH20_681_MONOMER, MPTP_0693, MetaCyc_GH20_693_MONOMER, MetaCyc_GH20_1360_MONOMER

Subsystem: Benzoate degradation